One subsystem of AGORA2 Salmonella enterica subsp enterica serovar Enteritidis str CVM 76 3618, a genome-scale metabolic model of Salmonella enterica subsp enterica serovar Enteritidis str CVM 76 3618, version 2.01: 10 reactions and 18 genes.

- L-alanine <=> D-alanine in the cytosol. Alanine Racemase (EC 5.1.1.1), encoded by 925129.3.1956.peg or 925129.3.4141.peg.
- 2 D-alanine + ATP => ADP + D-Alanyl-D-alanine + proton + hydrogenphosphate in the cytosol. D-alanine--D-alanine ligase (EC 6.3.2.4), no gene assigned.
- D-alanine + Flavin adenine dinucleotide oxidized + Water => Flavin adenine dinucleotide reduced + Ammonium + Pyruvate in the cytosol. D-Amino acid dehydrogenase (EC 1.4.99.1), encoded by SEEE3618_RS33455.
- N(omega)-(L-Arginino)succinate <=> L-arginine + Fumarate in the cytosol. Argininosuccinate Lyase (EC 4.3.2.1), encoded by 925129.3.1126_26.peg or 925129.3.1983_25.peg.
- L-aspartate + ATP + L-citrulline => AMP + N(omega)-(L-Arginino)succinate + proton + Diphosphate in the cytosol. Argininosuccinate Synthase (EC 6.3.4.5), encoded by 925129.3.505_23.peg.
- L-aspartate + ATP + L-glutamine + Water => AMP + L-asparagine + L-glutamate + proton + Diphosphate in the cytosol. Asparagine Synthase (Glutamine-Hydrolysing) (EC 6.3.5.4), encoded by 925129.3.4682_11.peg.
- L-asparagine + Water => L-aspartate + Ammonium in the cytosol. L-Asparagine Amidohydrolase / Cyanoamino Acid Metabolism / Nitrogen Metabolism Ec:3.5.1.1 Ec:3.5.1.38, encoded by 925129.3.1503_15.peg or 925129.3.2482_15.peg or 925129.3.3417_16.peg.
- L-aspartate + ATP + Ammonium => AMP + L-asparagine + proton + Diphosphate in the cytosol. asparagine synthetase (EC 6.3.1.1), encoded by 925129.3.591.peg.
- L-aspartate => Fumarate + Ammonium in the cytosol. L-aspartase (EC 4.3.1.1), encoded by SEEE3618_RS38275.
- 2-Oxoglutarate + L-aspartate <=> L-glutamate + Oxaloacetate in the cytosol. Aspartate Transaminase (EC 2.6.1.1), encoded by 925129.3.1107.peg or 925129.3.2000.peg or 925129.3.408.peg or 925129.3.867.peg or 925129.3.868.peg or 925129.3.959.peg.

Genes: 925129.3.1956.peg, 925129.3.4141.peg, 925129.3.1126_26.peg, 925129.3.1983_25.peg, 925129.3.505_23.peg, 925129.3.4682_11.peg, 925129.3.591.peg, SEEE3618_RS38275, 925129.3.1107.peg, 925129.3.2000.peg, 925129.3.408.peg, 925129.3.867.peg, 925129.3.868.peg, 925129.3.959.peg, SEEE3618_RS33455, 925129.3.1503_15.peg, 925129.3.2482_15.peg, 925129.3.3417_16.peg

Subsystem: Alanine and aspartate metabolism